One subsystem of AGORA2 Escherichia coli RN587 1, a genome-scale metabolic model of Escherichia coli RN587 1, version 2.01: 16 reactions and 9 genes.

- Glyceraldehyde 3-phosphate + proton + Pyruvate -> Carbon dioxide + 1-deoxy-D-xylulose 5-phosphate in the cytosol. 1-deoxy-D-xylulose 5-phosphate synthase (EC 4.1.3.37), encoded by 670899.3.373.peg.
- 1-deoxy-D-xylulose 5-phosphate + proton + Nicotinamide adenine dinucleotide phosphate - reduced <-> 2-C-methyl-D-erythritol 4-phosphate + Nicotinamide adenine dinucleotide phosphate in the cytosol. 1-deoxy-D-xylulose reductoisomerase, reversible (EC 1.1.1.267), encoded by ECRN5871_RS17305.
- 2-C-methyl-D-erythritol 4-phosphate + CTP + proton -> 4-(cytidine 5-diphospho)-2-C-methyl-D-erythritol + Diphosphate in the cytosol. 2-C-methyl-D-erythritol 4-phosphate cytidylyltransferase (EC 2.7.7.60), encoded by ECRN5871_RS08345.
- 4-(cytidine 5-diphospho)-2-C-methyl-D-erythritol + ATP -> 2-phospho-4-(cytidine 5-diphospho)-2-C-methyl-D-erythritol + ADP + proton in the cytosol. 4-(cytidine 5-diphospho)-2-C-methyl-D-erythritol kinase (EC 2.7.1.148), encoded by ECRN5871_RS03790.
- 2-phospho-4-(cytidine 5-diphospho)-2-C-methyl-D-erythritol -> 2-C-methyl-D-erythritol 2,4-cyclodiphosphate + CMP in the cytosol. 2-C-methyl-D-erythritol 2,4-cyclodiphosphate synthase (EC 4.6.1.12), encoded by ECRN5871_RS08340.
- 2-C-methyl-D-erythritol 2,4-cyclodiphosphate + Nicotinamide adenine dinucleotide - reduced -> 1-hydroxy-2-methyl-2-(E)-butenyl 4-diphosphate + Water + Nicotinamide adenine dinucleotide in the cytosol. 2C-methyl-D-erythritol 2,4 cyclodiphosphate dehydratase (EC 1.17.7.1), encoded by ECRN5871_RS07340.
- 1-hydroxy-2-methyl-2-(E)-butenyl 4-diphosphate + proton + Nicotinamide adenine dinucleotide - reduced -> Dimethylallyl diphosphate + Water + Nicotinamide adenine dinucleotide in the cytosol. 1-hydroxy-2-methyl-2-(E)-butenyl 4-diphosphate reductase (dmpp) (EC 1.17.1.2), encoded by ECRN5871_RS16620.
- 1-hydroxy-2-methyl-2-(E)-butenyl 4-diphosphate + proton + Nicotinamide adenine dinucleotide phosphate - reduced <-> Dimethylallyl diphosphate + Water + Nicotinamide adenine dinucleotide phosphate in the cytosol. 4-hydroxy-3-methylbut-2-enyl diphosphate reductase (NADP), reversible (EC 1.17.1.2), encoded by ECRN5871_RS16620.
- 1-hydroxy-2-methyl-2-(E)-butenyl 4-diphosphate + proton + Nicotinamide adenine dinucleotide - reduced -> Water + Isopentenyl diphosphate + Nicotinamide adenine dinucleotide in the cytosol. 1-hydroxy-2-methyl-2-(E)-butenyl 4-diphosphate reductase (ipdp) (EC 1.17.1.2), encoded by ECRN5871_RS16620.
- 2-trans,6-trans,10-trans-geranylgeranyl diphosphate(3-) + Isopentenyl diphosphate -> all-trans-Pentaprenyl diphosphate + Diphosphate in the cytosol. geranylgeranyltranstransferase (EC 2.5.1.81), encoded by ECRN5871_RS10560.
- Isopentenyl diphosphate + all-trans-Pentaprenyl diphosphate -> all-trans-Hexaprenyl diphosphate + Diphosphate in the cytosol. trans-pentaprenyltranstransferase (EC 2.5.1.90), encoded by ECRN5871_RS10560.
- all-trans-Hexaprenyl diphosphate + Isopentenyl diphosphate -> all-trans-Heptaprenyl diphosphate + Diphosphate in the cytosol. trans-hexaprenyltranstransferase (EC 2.5.1.30), encoded by ECRN5871_RS10560.
- all-trans-Heptaprenyl diphosphate + Isopentenyl diphosphate -> all-trans-Octaprenyl diphosphate + Diphosphate in the cytosol. all-trans-Heptaprenyltransferase (EC 2.5.1.90), encoded by ECRN5871_RS10560.
- Farnesyl diphosphate + 4 Isopentenyl diphosphate -> all-trans-Heptaprenyl diphosphate + 4 Diphosphate in the cytosol. prenyl transferase (EC 2.5.1.30), no gene assigned.
- 1-hydroxy-2-methyl-2-(E)-butenyl 4-diphosphate + proton + Nicotinamide adenine dinucleotide phosphate - reduced -> Water + Isopentenyl diphosphate + Nicotinamide adenine dinucleotide phosphate in the cytosol. isopentenyl-diphosphateNAD(P)+ oxidoreductase (EC 1.17.1.2), encoded by ECRN5871_RS16620.
- 4-hydroxybenzoate + all-trans-Nonaprenyl diphosphate; solanesyl diphosphate <-> Nonaprenyl-4-hydroxybenzoate + Diphosphate in the cytosol. solanesyl-diphosphate:4-hydroxybenzoate nonaprenyltransferase, encoded by ECRN5871_RS14660.

Genes: ECRN5871_RS03790, ECRN5871_RS16620, ECRN5871_RS17305, 670899.3.373.peg, ECRN5871_RS10560, ECRN5871_RS07340, ECRN5871_RS08340, ECRN5871_RS08345, ECRN5871_RS14660

Subsystem: Terpenoid backbone biosynthesis